Fatty Acid Degradation in Peptoniphilus lacydonensis
Subsystem of 1673725.3 (emmamglass/ProbioticsAndWomensHealth), a genome-scale metabolic model of Peptoniphilus lacydonensis. It holds 4 reactions and 11 genes.
The model file names no subsystems; reactions are grouped by the subsystem or pathway that their identifiers have in BiGG, VMH, KEGG or MetaCyc, so a group may be only a fragment of its pathway.
Identifiers like phar:NCTC13077_00221 are KEGG genes, often of other species, which seem to stand in for this genome's matching genes.

1. Butanoyl-CoA:oxygen 2-oxidoreductase, EC 1.3.3.6, 1.3.8.1, 1.3.99.-
   FAD + Butyryl-CoA <=> Crotonyl-CoA + FADH2  (cytosol)
   Genes: phar:NCTC13077_00221 or fnu:FN1535 or fnu:FN1424 or ctc:CTC_01387

2. Probable Enoyl-Coa Hydratase/Isomerase, EC 4.2.1.-, 4.2.1.17, 4.2.1.55
   H2O + Crotonyl-CoA <=> (S)-3-Hydroxybutyryl-CoA  (cytosol)
   Genes: pspg:AK823_06965 or phar:NCTC13077_00446 or acac:EYQ97_11670

3. Aldehyde:NAD+ oxidoreductase, EC 1.2.1.3, 1.2.1.5
   RCHO + H2O + NAD <=> Fatty acid + NADH + 2 H+  (cytosol)
   Genes: faa:HMPREF0389_01027 or phar:NCTC13077_00186

4. Acetyl-Coa C-Acyltransferase, Putative / 3-Ketoacyl-Coa Thiolase, Putative, EC 2.3.1.9
   2 Acetyl-CoA <=> CoA + Acetoacetyl-CoA  (cytosol)
   Genes: phar:NCTC13077_00445 or sub:SUB1804